A KEGG organism pathway
Organism: Sinorhizobium fredii NGR234 (Prokaryotes > Bacteria > Alphaproteobacteria > Sinorhizobium)
Projected from a reference pathway through KEGG orthologs, so not all of it need apply to this organism.

Reactions:
* Formaldehyde => Formate. Formaldehyde + NAD+ + H2O <=> Formate + NADH + H+ (R00604, EC 1.2.1.46). Catalysed by glutathione-independent formaldehyde dehydrogenase: fdhA1 (NGR_c26300).
* 2-Chloroethanol => Chloroacetaldehyde. 2-Chloroethanol + 2 Ferricytochrome c <=> Chloroacetaldehyde + 2 Ferrocytochrome c + 2 H+ (R05285, EC 1.1.2.8). Catalysed by alcohol dehydrogenase (cytochrome c): NGR_b03250.
* Chloroacetaldehyde => Chloroacetic acid. Chloroacetaldehyde + NAD+ + H2O <=> Chloroacetic acid + NADH + H+ (R05286, EC 1.2.1.3). Catalysed by aldehyde dehydrogenase (NAD+): NGR_b12880, NGR_b06430, NGR_b06360, NGR_b06980, NGR_c25410.
* Chloroacetic acid => Glycolate. Chloroacetic acid + H2O <=> Glycolate + Hydrochloric acid (R05287, EC 3.8.1.2). Catalysed by 2-haloacid dehalogenase: NGR_b06290, NGR_c05550, putative S-2-haloacid dehalogenase (NGR_c07220), NGR_c06140, NGR_c06220, NGR_b06590, NGR_b06620.
* trans-3-Chloro-2-propene-1-ol => trans-3-Chloroallyl aldehyde. trans-3-Chloro-2-propene-1-ol + NAD+ <=> trans-3-Chloroallyl aldehyde + NADH + H+ (R05233, EC 1.1.1.1). Catalysed by alcohol dehydrogenase: NGR_c07250, NGR_c25690, NGR_c18040, NGR_b16300; S-(hydroxymethyl)glutathione dehydrogenase / alcohol dehydrogenase: adhC3 (NGR_b16470), adhC2 (NGR_b14640), adhC6 (NGR_c12280), adhC5 (NGR_c20470), adhC4 (NGR_b23560); alcohol dehydrogenase, propanol-preferring: NGR_c26770, NGR_c03790, NGR_b11340.
* trans-3-Chloroallyl aldehyde => trans-3-Chloroacrylic acid. trans-3-Chloroallyl aldehyde + H2O <=> trans-3-Chloroacrylic acid + 2 H+ (R05237, EC 1.2.1.3). Catalysed by aldehyde dehydrogenase (NAD+): NGR_b12880, NGR_b06430, NGR_b06360, NGR_b06980, NGR_c25410.
* cis-3-Chloro-2-propene-1-ol => cis-3-Chloroallyl aldehyde. cis-3-Chloro-2-propene-1-ol + NAD+ <=> cis-3-Chloroallyl aldehyde + NADH + H+ (R05234, EC 1.1.1.1). Catalysed by alcohol dehydrogenase: NGR_c07250, NGR_c25690, NGR_c18040, NGR_b16300; S-(hydroxymethyl)glutathione dehydrogenase / alcohol dehydrogenase: adhC3, adhC2, adhC6, adhC5, adhC4; alcohol dehydrogenase, propanol-preferring: NGR_c26770, NGR_c03790, NGR_b11340.
* cis-3-Chloroallyl aldehyde => cis-3-Chloroacrylic acid. cis-3-Chloroallyl aldehyde + H2O <=> cis-3-Chloroacrylic acid + 2 H+ (R05238, EC 1.2.1.3). Catalysed by aldehyde dehydrogenase (NAD+): NGR_b12880, NGR_b06430, NGR_b06360, NGR_b06980, NGR_c25410.
* Acetylene => Ethylene. Acetylene + Reduced ferredoxin + 2 H+ + ATP + H2O <=> Ethylene + Oxidized ferredoxin + ADP + Orthophosphate (R05496, EC 1.18.6.1). Catalysed by nitrogenase molybdenum-iron protein alpha chain: nifD2 (NGR_a00880), nifD1 (NGR_a01120); nitrogenase iron protein NifH: nifH2 (NGR_a00890), nifH1 (NGR_a01130); nitrogenase molybdenum-iron protein beta chain: nifK2 (NGR_a00870), nifK1 (NGR_a01110).

This pathway is Chloroalkane and chloroalkene degradation - Sinorhizobium fredii NGR234.
KEGG pathway rhi00625
Class: Metabolism > Xenobiotics biodegradation and metabolism
